868129.3 (emmamglass/bacterialvaginosis_interactions): genome-scale metabolic model of Prevotella bivia DSM 20514
File 868129.3.sbml in the GitHub repository emmamglass/bacterialvaginosis_interactions.

The model has 948 reactions, 990 metabolites and 565 genes. Metabolites by compartment: cytosol 875, extracellular 115.
The model file names no subsystems; reactions are grouped by the subsystem or pathway that their identifiers have in BiGG, VMH, KEGG or MetaCyc, so a group may be only a fragment of its pathway.

Subsystems (reactions, genes):
- Exchange and demand reactions: 116, 0
- Reactions with no subsystem: 103, 72
- Purine metabolism: 70, 66
- Pyrimidine metabolism: 57, 52
- Transport: 57, 0
- Fatty acid biosynthesis: 41, 9
- Cysteine and methionine metabolism: 21, 25
- Glycolysis / Gluconeogenesis: 20, 27
- Glycerophospholipid metabolism: 19, 14
- Lipopolysaccharide biosynthesis: 18, 18
- Glycine, serine and threonine metabolism: 18, 20
- Porphyrin and chlorophyll metabolism: 16, 20
- Phenylalanine, tyrosine and tryptophan biosynthesis: 16, 13
- Folate biosynthesis: 16, 16
- Nicotinate and nicotinamide metabolism: 16, 17
- One carbon pool by folate: 15, 9
- Ubiquinone and other terpenoid-quinone biosynthesis: 14, 12
- Amino sugar and nucleotide sugar metabolism: 12, 16
- Arginine and proline metabolism: 12, 12
- Pentose phosphate pathway: 12, 12
- Riboflavin metabolism: 11, 11
- Alanine, aspartate and glutamate metabolism: 11, 18
- Terpenoid backbone biosynthesis: 11, 9
- Pantothenate and CoA biosynthesis: 10, 8
- Drug metabolism - other enzymes: 9, 10
- Citrate cycle (TCA cycle): 9, 11
- Valine, leucine and isoleucine degradation: 9, 4
- Lysine biosynthesis: 9, 13
- Phenylalanine metabolism: 8, 10
- Thiamine metabolism: 8, 12
- Peptidoglycan biosynthesis: 8, 9
- Fructose and mannose metabolism: 8, 14
- Galactose metabolism: 7, 7
- Selenocompound metabolism: 6, 15
- Vitamin B6 metabolism: 6, 3
- Chlorocyclohexane and chlorobenzene degradation: 6, 3
- Streptomycin biosynthesis: 5, 8
- Histidine metabolism: 5, 5
- Pyruvate metabolism: 5, 10
- Methane metabolism: 5, 6
- Fatty Acid Degradation: 5, 2
- Glutathione metabolism: 4, 8
- Glycerolipid metabolism: 4, 6
- Glyoxylate and dicarboxylate metabolism: 4, 10
- Toluene degradation: 4, 3
- Steroid biosynthesis: 4, 1
- Starch and sucrose metabolism: 3, 8
- D-Glutamine and D-glutamate metabolism: 3, 3
- Nitrotoluene degradation: 3, 1
- Nitrogen metabolism: 3, 7
- Propanoate metabolism: 3, 3
- Monoterpenoid biosynthesis: 3, 1
- beta-Alanine metabolism: 3, 3
- fatty acid beta-oxidation II (peroxisome): 3, 2
- Sphingolipid metabolism: 3, 4
- Biotin metabolism: 3, 2
- Limonene and pinene degradation: 2, 2
- Butirosin and neomycin biosynthesis: 2, 2
- Arachidonic acid metabolism: 2, 3
- Taurine and hypotaurine metabolism: 2, 2
- Sulfur metabolism: 2, 2
- D-Alanine metabolism: 2, 3
- Fluorobenzoate degradation: 2, 2
- Styrene degradation: 2, 3
- Tryptophan metabolism: 2, 3
- Carbon fixation in photosynthetic organisms: 2, 2
- Butanoate metabolism: 2, 2
- Xylene degradation: 2, 1
- Benzoate degradation: 2, 1
- Inositol phosphate metabolism: 2, 2
- Pentose and glucuronate interconversions: 2, 1
- fructoselysine and psicoselysine degradation: 2, 0
- capsaicin biosynthesis: 2, 0
- Phosphonate and phosphinate metabolism: 1, 1
- citrate lyase activation: 1, 1
- molybdenum cofactor biosynthesis: 1, 2
- Caprolactam degradation: 1, 2
- Polyketide sugar unit biosynthesis: 1, 1
- Tyrosine metabolism: 1, 1
- C5-Branched dibasic acid metabolism: 1, 2
- superpathway of seleno-compound metabolism: 1, 2
- Glycosphingolipid biosynthesis - ganglio series: 1, 4
- Aminobenzoate degradation: 1, 2
- enterobacterial common antigen biosynthesis: 1, 3
- superpathway of (Kdo)2-lipid A biosynthesis: 1, 1
- Kdo transfer to lipid IVA III (Chlamydia): 1, 2
- lactose degradation II: 1, 3
- N-Glycan biosynthesis: 1, 2
- Polycyclic aromatic hydrocarbon degradation: 1, 1
- Biosynthesis of ansamycins: 1, 1
- Biosynthesis of unsaturated fatty acids: 1, 1
- Synthesis and degradation of ketone bodies: 1, 1
- pyruvate fermentation to acetate and lactate I: 1, 1
- superpathway of cytosolic glycolysis (plants), pyruvate dehydrogenase and TCA cycle: 1, 1
- Rapoport-Luebering glycolytic shunt: 1, 1
- Chloroalkane and chloroalkene degradation: 1, 1
- Lipoic acid metabolism: 1, 1
- Ascorbate and aldarate metabolism: 1, 1
- Phenylpropanoid biosynthesis: 1, 1
- itaconate biosynthesis I: 1, 0
- L-methionine biosynthesis IV (archaea): 1, 0
- canavanine degradation: 1, 0
- canavanine biosynthesis: 1, 0
- poly(ribitol phosphate) wall teichoic acid biosynthesis I (B. subtilis): 1, 0
- superpathway of phospholipid biosynthesis I (bacteria): 1, 0
- assimilatory sulfate reduction II: 1, 0
- 1,3-propanediol biosynthesis (engineered): 1, 0

Biomass reaction Biomass Reaction: 0.4 Protein biosynthesis + 0.15 RNA transcription + 0.05 DNA replication + 0.05 Lipid + 0.2 Cell Wall polymer + 0.2 Cofactor Pool + 20 H2O + 20 ATP => Biomass + 20 ADP + 20 Phosphate